Amino acids and related molecules in Lactiplantibacillus plantarum WCFS1
Subsystem of Published model iBT721_fixed, a genome-scale metabolic model of Lactiplantibacillus plantarum WCFS1. It holds 2 reactions and 3 genes.
The model file names no subsystems; reactions are grouped by the subsystem or pathway that their identifiers have in BiGG, VMH, KEGG or MetaCyc, so a group may be only a fragment of its pathway.

1. formylmethionine deformylase, EC 3.5.1.31
   N Formyl L methionine + H2O -> Formate + L-Methionine  (cytosol)
   Genes: lp_2935 or lp_2155

2. 3 hydroxyisobutyrate dehydrogenase
   3-hydroxy-2-methylpropanoate + NAD+ -> 2-methyl-3-oxopropanoate + H+ + NADH  (cytosol)
   Genes: lp_2548

Genes: lp_2935, lp_2155, lp_2548